SRR9275333.asm1 (Gibbons-Lab/2021_microbiome_course_data): Redox Metabolism
Organism: an organism or community that the file does not name
5 reactions and 5 genes.
The model file names no subsystems; reactions are grouped by the subsystem or pathway that their identifiers have in BiGG, VMH, KEGG or MetaCyc, so a group may be only a fragment of its pathway.

1. Aldehyde dehydrogenase  formaldehyde  NAD, EC 1.2.1.46
   Formaldehyde + H2O + NAD+ → Formate + 2 H+ + NADH  (cytosol)
   Genes: k141_60_131 or k141_60_166 or k141_86_6

2. FORMCOAL
   ATP + CoA + Formate ⇌ AMP + Formyl-CoA(4-) + Diphosphate  (cytosol)

3. Formyl coa hydrolase, EC 3.1.2.10
   Formyl-CoA(4-) + H2O → CoA + Formate + H+  (cytosol)
   Genes: k141_69_45

4. CMCBTFL
   Carboxymycobactin T (R=8 carbon, final carbon is carboxyl group) [cytosol] + Iron (Fe3+) [extracellular space] → Iron(III) chelated carboxymycobactin T (R=8 carbon, final carbon is carboxyl group) [cytosol]
   Genes: k141_3_28

5. CMCBTFU
   Iron(III) chelated carboxymycobactin T (R=8 carbon, final carbon is carboxyl group) → Carboxymycobactin T (R=8 carbon, final carbon is carboxyl group) + Iron (Fe3+) + H+  (cytosol)
   Genes: k141_3_28